100_or_mb1_mdr_rdr_dp_mb2_lib_bz_fix (JorgeAEP/JorgeEspejel_MasterThesis): Nitrogen metabolism
Organism: an organism or community that the file does not name
14 reactions and 11 genes.
The model file names no subsystems; reactions are grouped by the subsystem or pathway that their identifiers have in BiGG, VMH, KEGG or MetaCyc, so a group may be only a fragment of its pathway.

1. Agmatine deaminase (AGMDA), EC 3.5.3.12
   Agmatine + H2O => N-Carbamoylputrescine + Ammonium  (cytosol)
   Genes: DNMBOK_02437
   Rhea 18037, 18038; KEGG R01416; MetaNetX MNXR95529

2. N-carbamoylputrescine amidohydrolase (CBPAH)
   N-Carbamoylputrescine + 2 H2O + H+ => Bicarbonate + Ammonium + Putrescine  (cytosol)
   Genes: DNMBOK_02434
   MetaNetX MNXR96483

3. Allantoinase (ALLTN), EC 3.5.2.5
   Allantoin + H2O => Allantoate + H+  (cytosol)
   Genes: DNMBOK_04165
   Rhea 30819, 30820; MetaNetX MNXR95769

4. ANDO1
   Anthranilate + NADH + O2 + 2 H+ => Catechol + CO2 + NAD+ + Ammonia  (cytosol)
   Genes: DNMBOK_02180

5. ANDO2
   Anthranilate + NADPH + O2 + 2 H+ => Catechol + CO2 + NADP+ + Ammonia  (cytosol)
   Genes: DNMBOK_02180

6. Carbamate kinase (CBMKr), EC 2.7.2.2
   ATP + CO2 + Ammonium <=> ADP + Carbamoyl phosphate + 2 H+  (cytosol)
   Rhea 10152, 10153; KEGG R00150; MetaNetX MNXR96482

7. Glutamate dehydrogenase (NAD) (GDH1), EC 1.4.1.2, 1.4.1.3, 1.4.1.4
   L-Glutamate + H2O + NAD+ <=> 2-Oxoglutarate + 2 H+ + NADH + Ammonia  (cytosol)
   Genes: DNMBOK_00220 or DNMBOK_03779
   Rhea 15133, 15134; KEGG R00243; MetaNetX MNXR100085

8. Glycine cleavage system, cytosol (GLYCL_2), EC 1.4.4.2, 1.8.1.4, 2.1.2.10
   CO2 + 5,10-Methylenetetrahydrofolate + NADH + Ammonium => Glycine + NAD+ + 5,6,7,8-Tetrahydrofolate  (cytosol)
   Genes: DNMBOK_02230
   Rhea 27758, 27759; KEGG R01221; MetaNetX MNXR100330

9. Carboxylic acid dissociation (H2CO3D)
   CO2 + H2O <=> Carbonic acid  (cytosol)
   Genes: DNMBOK_02199
   MetaNetX MNXR138493

10. Nitric oxide dioxygenase (NODOx), EC 1.14.12.17
   NADH + 2 Nitric oxide + 2 O2 => H+ + NAD+ + 2 Nitrate  (cytosol)
   Genes: DNMBOK_01654
   Rhea 19469, 19470; KEGG R05724; MetaNetX MNXR101996

11. Ferredoxin-nitrate reductase (NAR_syn), EC 1.7.7.2
   2 H+ + 2 Reduced ferredoxin + Nitrate => H2O + 2 Oxidized ferredoxin + Nitrite  (cytosol)
   Genes: DNMBOK_04066
   KEGG R00791; MetaNetX MNXR101913

12. Nitrite Reductase (NADPH) (NTRIR2y), EC 1.7.1.4
   5 H+ + 3 NADPH + Nitrite => 2 H2O + 3 NADP+ + Ammonium  (cytosol)
   Genes: DNMBOK_04052
   Rhea 24632, 24633; KEGG R00789; MetaNetX MNXR102063

13. Nitric oxide dioxygenase (NODOy), EC 1.14.12.17
   NADPH + 2 Nitric oxide + 2 O2 => H+ + NADP+ + 2 Nitrate  (cytosol)
   Genes: DNMBOK_01654
   Rhea 19465, 19466; KEGG R05725; MetaNetX MNXR101997

14. Ureidoglycolate hydrolase (UGLYCH), EC 3.5.1.116, 3.5.3.19
   H2O + 2 H+ + (-)-Ureidoglycolate => CO2 + Glyoxylate + 2 Ammonium  (cytosol)
   Rhea 19809, 19810; KEGG R00469; MetaNetX MNXR105091